One subsystem of I48 (AGStecher/OMM12-Resource), a genome-scale metabolic model of Bacteroides caecimuris: 19 reactions and 2 genes.

1. Glycerol:NAD+ oxidoreductase, EC 1.1.1.21, 1.1.1.139
   NAD + Glycerol <-> H+ + NADH + D-Glyceraldehyde  (cytosol)
   Genes: QQR16209_1
   KEGG R01036; MetaNetX MNXR95709

2. Tryptamine:oxygen oxidoreductase(deaminating)(flavin-containing), EC 1.4.3.4, 1.4.3.9
   H2O + O2 + Tryptamine -> NH3 + H2O2 + Indoleacetaldehyde  (cytosol)
   Genes: QQR16982_1
   KEGG R02173; MetaNetX MNXR104952

3. Tyramine:oxygen oxidoreductase(deaminating)(flavin-containing), EC 1.4.3.4, 1.4.3.9
   H2O + O2 + Tyramine -> NH3 + H2O2 + 4-Hydroxyphenylacetaldehyde  (cytosol)
   Genes: QQR16982_1
   KEGG R02382; MetaNetX MNXR104996

4. Aminoacetone:oxygen oxidoreductase(deaminating)(flavin-containing), EC 1.4.3.4, 1.4.3.9
   H2O + O2 + Aminoacetone -> NH3 + H2O2 + 2-Oxopropanal  (cytosol)
   Genes: QQR16982_1
   KEGG R02529; MetaNetX MNXR95149

5. 4-[(1R)-2-Amino-1-hydroxyethyl]-1,2-benzenediol:oxygen oxidoreductase(deaminating)(flavin-containing), EC 1.4.3.4, 1.4.3.9
   H2O + O2 + Arterenol -> NH3 + H2O2 + 3,4-Dihydroxymandelaldehyde  (cytosol)
   Genes: QQR16982_1
   KEGG R02532; MetaNetX MNXR94988

6. Phenethylamine:oxygen oxidoreductase (deaminating), EC 1.4.3.4, 1.4.3.9
   H2O + O2 + Phenethylamine -> NH3 + H2O2 + alpha-Tolualdehyde  (cytosol)
   Genes: QQR16982_1
   KEGG R02613; MetaNetX MNXR102461

7. 5-Hydroxytryptamine:oxygen oxidoreductase(deaminating)(flavin-containing), EC 1.4.3.4, 1.4.3.9
   H2O + O2 + Serotonin -> NH3 + H2O2 + 5-Hydroxyindoleacetaldehyde  (cytosol)
   Genes: QQR16982_1
   KEGG R02908; MetaNetX MNXR95082

8. 4-[(1R)-1-Hydroxy-2-(methylamino)ethyl]-1,2-benzenediol:oxygen oxidoreductase(deaminating)(flavin-containing), EC 1.4.3.4, 1.4.3.9
   H2O + O2 + L-Adrenaline -> H2O2 + 3,4-Dihydroxymandelaldehyde + Methanamine  (cytosol)
   Genes: QQR16982_1
   KEGG R02919; MetaNetX MNXR107825

9. N-Acetylputrescine:oxygen oxidoreductase(deaminating)(flavin-containing), EC 1.4.3.4, 1.4.3.9
   H2O + O2 + N-Acetylputrescine -> NH3 + H2O2 + N4-Acetylaminobutanal  (cytosol)
   Genes: QQR16982_1
   KEGG R04025; MetaNetX MNXR95900

10. 4-(2-Aminoethyl)-1,2-benzenediol:oxygen oxidoreductase(deaminating)(flavin-containing), EC 1.4.3.4, 1.4.3.9
   H2O + O2 + Dopamine -> NH3 + H2O2 + Protocatechuatealdehyde  (cytosol)
   Genes: QQR16982_1
   KEGG R04300; MetaNetX MNXR94989

11. N-Methylhistamine:oxygen oxidoreductase (deaminating) (copper-containing), EC 1.4.3.4, 1.4.3.9
   H2O + O2 + 3-Methylhistamine -> NH3 + H2O2 + Methylimidazoleacetaldehyde  (cytosol)
   Genes: QQR16982_1
   KEGG R04674; MetaNetX MNXR109037

12. 3-Methoxytyramine:oxygen oxidoreductase (deaminating) (copper-containing), EC 1.4.3.4, 1.4.3.9
   H2O + O2 + 3-Methoxytyramine -> NH3 + H2O2 + 3-Methoxy-4-hydroxyphenylacetaldehyde  (cytosol)
   Genes: QQR16982_1
   KEGG R04890; MetaNetX MNXR94931

13. L-Normetanephrine:oxygen oxidoreductase (deaminating) (copper-containing), EC 1.4.3.4, 1.4.3.9
   H2O + O2 + L-Normetanephrine -> NH3 + H2O2 + 3-Methoxy-4-hydroxyphenylglycolaldehyde  (cytosol)
   Genes: QQR16982_1
   KEGG R04893; MetaNetX MNXR109198

14. L-Metanephrine:oxygen oxidoreductase (deaminating) (flavin-containing), EC 1.4.3.4, 1.4.3.9
   H2O + O2 + L-Metanephrine -> H2O2 + Methanamine + 3-Methoxy-4-hydroxyphenylglycolaldehyde  (cytosol)
   Genes: QQR16982_1
   KEGG R04894; MetaNetX MNXR109199

15. 3-Hydroxykynurenamine:oxygen oxidoreductase(deaminating)(flavin-containing), EC 1.4.3.4, 1.4.3.9
   O2 + 3-Hydroxykynurenamine -> NH3 + H2O2 + Quinoline-4,8-diol  (cytosol)
   Genes: QQR16982_1
   KEGG R04907; MetaNetX MNXR94907

16. 5-Hydroxykynurenamine:oxygen oxidoreductase(deaminating)(flavin-containing), EC 1.4.3.4, 1.4.3.9
   O2 + 5-Hydroxykynurenamine -> NH3 + H2O2 + Quinoline-4,6-diol  (cytosol)
   Genes: QQR16982_1

17. didemethylcitalopram:oxygen oxidoreductase(deaminating)(flavin-containing), EC 1.4.3.4, 1.4.3.9
   H2O + O2 + Didemethylcitalopram -> NH3 + H2O2 + Citalopram aldehyde  (cytosol)
   Genes: QQR16982_1
   KEGG R08348; MetaNetX MNXR97217

18. Citalopram:oxygen oxidoreductase(deaminating)(flavin-containing), EC 1.4.3.4, 1.4.3.9
   H2O + O2 + Citalopram -> H2O2 + Citalopram aldehyde + (CH3)2NH  (cytosol)
   Genes: QQR16982_1
   KEGG R08346; MetaNetX MNXR111897

19. Demethylcitalopram:oxygen oxidoreductase(deaminating)(flavin-containing), EC 1.4.3.4, 1.4.3.9
   H2O + O2 + Demethylcitalopram -> H2O2 + Methanamine + Citalopram aldehyde  (cytosol)
   Genes: QQR16982_1
   KEGG R08347; MetaNetX MNXR111898

Subsystem: phenylethanol biosynthesis